GCA_002959915.1 (dienerlab/2026_strain_course): L-valine degradation II
Organism: an organism or community that the file does not name
24 reactions and 3 genes.

1. Ethanol:NAD+ oxidoreductase (rxn00543_c0), EC 1.1.1.1
   NAD + Ethanol ⇌ H+ + NADH + Acetaldehyde  (cytosol)
   Genes: PPDE01000009_1_109

2. Glycerol:NAD+ oxidoreductase (rxn00763_c0), EC 1.1.1.21
   NAD + Glycerol ⇌ H+ + NADH + D-Glyceraldehyde  (cytosol)
   Genes: PPDE01000003_1_46 or PPDE01000009_1_109

3. L-Leucine:2-oxoglutarate aminotransferase (rxn00806_c0), EC 2.6.1.42
   2-Oxoglutarate + L-Leucine ⇌ L-Glutamate + 4MOP  (cytosol)
   Genes: PPDE01000008_1_135

4. L-Valine:2-oxoglutarate aminotransferase (rxn00903_c0), EC 2.6.1.42
   2-Oxoglutarate + L-Valine ⇌ L-Glutamate + 3-Methyl-2-oxobutanoate  (cytosol)
   Genes: PPDE01000008_1_135

5. L-Isoleucine:2-oxoglutarate aminotransferase (rxn01575_c0), EC 2.6.1.42
   2-Oxoglutarate + L-Isoleucine ⇌ L-Glutamate + 3MOP  (cytosol)
   Genes: PPDE01000008_1_135

6. (3S)-3-Methyl-2-oxopentanoate carboxy-lyase (rxn02748_c0), EC 4.1.1.72
   H+ + 3MOP → CO2 + 2-Methylbutanal  (cytosol)

7. Retinol:NAD+ oxidoreductase (rxn01530_c0), EC 1.1.1.1
   NAD + Retinol ⇌ H+ + NADH + Retinal  (cytosol)
   Genes: PPDE01000009_1_109

8. (R)-Mevalonate:NAD+ oxidoreductase (rxn01608_c0), EC 1.1.1.1
   NADH + Mevaldate → NAD + Mevalonic acid  (cytosol)
   Genes: PPDE01000009_1_109

9. Propane-1,3-diol:NAD+ 1-oxidoreductase (rxn01710_c0), EC 1.1.1.1
   H+ + NADH + Propanal ⇌ NAD + Optal  (cytosol)
   Genes: PPDE01000009_1_109

10. Phenylethylalcohol:NAD+ oxidoreductase (rxn01902_c0), EC 1.1.1.1
   NAD + 2-phenylethanol ⇌ H+ + NADH + alpha-Tolualdehyde  (cytosol)
   Genes: PPDE01000009_1_109

11. 4-Hydroxyphenylethanol:NAD+ oxidoreductase (rxn02996_c0), EC 1.1.1.1
   NAD + Tyrosol ⇌ H+ + NADH + 4-Hydroxyphenylacetaldehyde  (cytosol)
   Genes: PPDE01000009_1_109

12. rxn03282 (rxn03282_c0), EC 1.1.1.1
   NAD + 5beta-Cholestane-3alpha,7alpha,26-triol ⇌ H+ + NADH + 3alpha,7alpha-Dihydroxy-5beta-cholestan-26-al  (cytosol)
   Genes: PPDE01000009_1_109

13. 3,4-Dihydroxyphenylethyleneglycol:NAD+ oxidoreductase (rxn03333_c0), EC 1.1.1.1
   NAD + 3,4-Dihydroxyphenylethyleneglycol ⇌ H+ + NADH + 3,4-Dihydroxymandelaldehyde  (cytosol)
   Genes: PPDE01000009_1_109

14. 3-Methylbutanol:NAD(P) oxidoreductase (rxn03955_c0), EC 1.1.1.1
   NAD + Isoamyl alcohol ⇌ H+ + NADH + 3-Methylbutanal  (cytosol)
   Genes: PPDE01000009_1_109

15. 1-hydroxymethylnaphthalene:NAD+ oxidoreductase (rxn04726_c0), EC 1.1.1.1
   NAD + 1-Naphthalenemethanol ⇌ H+ + NADH + 1-Naphthaldehyde  (cytosol)
   Genes: PPDE01000009_1_109

16. (2-naphthyl)methanol:NAD+ oxidoreductase (rxn04736_c0), EC 1.1.1.1
   NAD + (2-Naphthyl)methanol ⇌ H+ + NADH + 2-Naphthaldehyde  (cytosol)
   Genes: PPDE01000009_1_109

17. Trichloroethanol:NAD+ oxidoreductase (rxn04908_c0), EC 1.1.1.1
   H+ + NADH + Chloral hydrate → H2O + NAD + Trichloroethanol  (cytosol)
   Genes: PPDE01000009_1_109

18. alcophosphamide:NAD+ oxidoreductase (rxn11809_c0), EC 1.1.1.1
   H+ + NADH + Aldophosphamide ⇌ NAD + Alcophosphamide  (cytosol)
   Genes: PPDE01000009_1_109

19. 2-phenyl-1,3-propanediol monocarbamate:NAD+ oxidoreductase (rxn11834_c0), EC 1.1.1.1
   NAD + 2-Phenyl-1,3-propanediol monocarbamate ⇌ H+ + NADH + 3-Carbamoyl-2-phenylpropionaldehyde  (cytosol)
   Genes: PPDE01000009_1_109

20. 4-hydroxy-5-phenyltetrahydro-1,3-oxazin-2-one:NAD+ oxidoreductase (rxn11838_c0), EC 1.1.1.1
   NAD + 4-Hydroxy-5-phenyltetrahydro-1,3-oxazin-2-one ⇌ H+ + NADH + 5-Phenyl-1,3-oxazinane-2,4-dione  (cytosol)
   Genes: PPDE01000009_1_109

21. 3-Methyl-2-oxobutanoate decarboxylase (rxn13203_c0), EC 4.1.1.72
   CO2 + 2-methylpropanal → H+ + 3-Methyl-2-oxobutanoate  (cytosol)

22. aldehyde dehydrogenase (isobutyl alcohol, NAD) (rxn13224_c0), EC 1.1.1.1
   H+ + NADH + 2-methylpropanal → NAD + Isobutyl alcohol  (cytosol)
   Genes: PPDE01000009_1_109

23. trans-3-Chloro-2-propene-1-ol:NAD+ oxidoreductase (rxn14054_c0), EC 1.1.1.1
   NAD + trans-3-Chloro-2-propene-1-ol ⇌ H+ + NADH + 3-Chloroallyl aldehyde  (cytosol)
   Genes: PPDE01000009_1_109

24. cis-3-Chloro-2-propene-1-ol:NAD+ oxidoreductase (rxn14089_c0), EC 1.1.1.1
   NAD + cis-3-Chloro-2-propene-1-ol ⇌ H+ + NADH + cis-3-Chloroallyl aldehyde  (cytosol)
   Genes: PPDE01000009_1_109

Genes: PPDE01000009_1_109, PPDE01000003_1_46, PPDE01000008_1_135